Chlorocyclohexane and chlorobenzene degradation in an organism or community that the file does not name
Subsystem of target_model_Cluster03_t1pks_t3pks_nrps (kaist-sbml/gem), a genome-scale metabolic model of an organism or community that the file does not name. It holds 9 reactions and 3 genes.

1. 1,3,4,6-tetrachloro-1,4-cyclohexadiene chlorohydrolase
   H2O + 1,3,4,6-Tetrachloro-1,4-cyclohexadiene <=> 2,4,5-Trichloro-2,5-cyclohexadiene-1-ol + Chloride + H+  (cytoplasm)
   Genes: SVEN_RS29295

2. rxn03671
   2,4,5-Trichloro-2,5-cyclohexadiene-1-ol + H2O <=> Chloride + 2,5-Dichloro-2,5-cyclohexadiene-1,4-diol + H+  (cytoplasm)
   Genes: SVEN_RS29295

3. beta-2,3,4,5,6-Pentachlorocyclohexanol halidohydrolase
   beta-2,3,4,5,6-Pentachlorocyclohexanol + H2O <=> beta-2,3,5,6-Tetrachloro-1,4-cyclohexanediol + Chloride + H+  (cytoplasm)
   Genes: SVEN_RS29295

4. Pentachlorophenol,NADPH:oxygen oxidoreductase (hydroxylating, dechloronating)
   2 NADP+ + Tetrachlorohydroquinone + Chloride + H2O <=> Pentachlorophenol + 2 NADPH + O2  (cytoplasm)
   Genes: SVEN_RS34400

5. beta-hexachlorocyclohexane halidohydrolase
   beta-1,2,3,4,5,6-Hexachlorocyclohexane + H2O <=> Chloride + H+ + beta-2,3,4,5,6-Pentachlorocyclohexanol  (cytoplasm)
   Genes: SVEN_RS29295

6. rxn02969
   3-Chloro-cis,cis-muconate + 2 H+ <=> O2 + 4-Chlorocatechol  (cytoplasm)
   Genes: SVEN_RS21230

7. catechol:oxygen 1,2-oxidoreductase
   2-Chloro-cis,cis-muconate + 2 H+ <=> 3-Chlorocatechol + O2  (cytoplasm)
   Genes: SVEN_RS21230

8. catechol:oxygen 1,2-oxidoreductase
   2,3,5-Trichloro-cis,cis-muconate + H+ <=> O2 + 3,4,6-Trichlorocatechol  (cytoplasm)
   Genes: SVEN_RS21230

9. tetrachlorocatechol:oxygen 1,2-oxidoreductase
   Tetrachlorocatechol + O2 <=> Tetrachloro-cis,cis-muconate  (cytoplasm)
   Genes: SVEN_RS21230

Genes: SVEN_RS29295, SVEN_RS34400, SVEN_RS21230